NL_bin_10_pep (JianfengLiu1/Biohydrogen_GEMs_iMeta): Alanine and Aspartate Metabolism
Organism: an organism or community that the file does not name
6 reactions and 12 genes.
The model file names no subsystems; reactions are grouped by the subsystem or pathway that their identifiers have in BiGG, VMH, KEGG or MetaCyc, so a group may be only a fragment of its pathway.

1. Alanine racemase (ALAR), EC 5.1.1.1
   L-Alanine <=> D-Alanine  (cytosol)
   Genes: NL_bin_10_GM000299 or NL_bin_10_GM001048 or NL_bin_10_GM001586

2. L-alanine transaminase (ALATA_L), EC 2.6.1.2
   2-Oxoglutarate + L-Alanine <=> L-Glutamate + Pyruvate  (cytosol)
   Genes: NL_bin_10_GM000097

3. Aspartate transaminase (ASPTA), EC 2.6.1.1
   2-Oxoglutarate + L-Aspartate <=> L-Glutamate + Oxaloacetate  (cytosol)
   Genes: NL_bin_10_GM000097 or NL_bin_10_GM000143 or NL_bin_10_GM000333

4. L-asparaginase (ASNN), EC 3.5.1.1, 3.5.1.38, 3.5.5.4
   L-Asparagine + H2O => L-Aspartate + Ammonium  (cytosol)
   Genes: NL_bin_10_GM000312 or NL_bin_10_GM001583

5. Asparagine synthase (glutamine-hydrolysing) (ASNS1), EC 6.3.5.4
   L-Aspartate + ATP + L-Glutamine + H2O => AMP + L-Asparagine + L-Glutamate + H+ + Diphosphate  (cytosol)
   Genes: NL_bin_10_GM000588 or NL_bin_10_GM001478

6. L-aspartase (ASPT), EC 4.3.1.1
   L-Aspartate => Fumarate + Ammonium  (cytosol)
   Genes: NL_bin_10_GM001657 or NL_bin_10_GM001658